A KEGG organism pathway
Organism: Streptococcus macedonicus (Prokaryotes > Bacteria > Bacilli > Streptococcus) (part 1 of 4)
The steps and any description are KEGG's general ones. This genome's genes are matched to them by orthology.

[Reaction sequence 1]
(1) Acetyl-[acyl-carrier protein] + Malonyl-[acyl-carrier protein] <=> Acetoacetyl-[acp]. Acetyl-[acyl-carrier protein] + Malonyl-[acyl-carrier protein] <=> Acetoacetyl-[acp] + CO2 + Acyl-carrier protein (R04355, EC 2.3.1.179). Catalysed by 3-oxoacyl-[acyl-carrier-protein] synthase II: fabF (SMA_0368).
(2) Acetoacetyl-[acp] <=> (3R)-3-Hydroxybutanoyl-[acyl-carrier protein]. (3R)-3-Hydroxybutanoyl-[acyl-carrier protein] + NADP+ <=> Acetoacetyl-[acp] + NADPH + H+ (R04533, EC 1.1.1.100). Catalysed by 3-oxoacyl-[acyl-carrier protein] reductase: fabG (SMA_0367), SMA_1635.
(3) (3R)-3-Hydroxybutanoyl-[acyl-carrier protein] <=> But-2-enoyl-[acyl-carrier protein]. (3R)-3-Hydroxybutanoyl-[acyl-carrier protein] <=> But-2-enoyl-[acyl-carrier protein] + H2O (R04428, EC 4.2.1.59). Catalysed by 3-hydroxyacyl-[acyl-carrier-protein] dehydratase: fabZ (SMA_0370).
(4) But-2-enoyl-[acyl-carrier protein] <=> Butyryl-[acp]. Butyryl-[acp] + NAD+ <=> But-2-enoyl-[acyl-carrier protein] + NADH + H+ (R04429, EC 1.3.1.9). Catalysed by enoyl-[acyl-carrier protein] reductase II: SMA_0365.
(5) Butyryl-[acp] + Malonyl-[acyl-carrier protein] <=> 3-Oxohexanoyl-[acp]. Butyryl-[acp] + Malonyl-[acyl-carrier protein] <=> 3-Oxohexanoyl-[acp] + CO2 + Acyl-carrier protein (R04952, EC 2.3.1.179). Catalysed by 3-oxoacyl-[acyl-carrier-protein] synthase II: fabF.
(6) 3-Oxohexanoyl-[acp] <=> (3R)-3-Hydroxyhexanoyl-[acyl-carrier protein]. (3R)-3-Hydroxyhexanoyl-[acyl-carrier protein] + NADP+ <=> 3-Oxohexanoyl-[acp] + NADPH + H+ (R04953, EC 1.1.1.100). Catalysed by 3-oxoacyl-[acyl-carrier protein] reductase: fabG, SMA_1635.
(7) (3R)-3-Hydroxyhexanoyl-[acyl-carrier protein] <=> trans-Hex-2-enoyl-[acp]. (3R)-3-Hydroxyhexanoyl-[acyl-carrier protein] <=> trans-Hex-2-enoyl-[acp] + H2O (R04954, EC 4.2.1.59). Catalysed by 3-hydroxyacyl-[acyl-carrier-protein] dehydratase: fabZ.
(8) trans-Hex-2-enoyl-[acp] <=> Hexanoyl-[acp]. Hexanoyl-[acp] + NAD+ <=> trans-Hex-2-enoyl-[acp] + NADH + H+ (R04955, EC 1.3.1.9). Catalysed by enoyl-[acyl-carrier protein] reductase II: SMA_0365.
(9) Hexanoyl-[acp] + Malonyl-[acyl-carrier protein] <=> 3-Oxooctanoyl-[acp]. Hexanoyl-[acp] + Malonyl-[acyl-carrier protein] <=> 3-Oxooctanoyl-[acp] + CO2 + Acyl-carrier protein (R04957, EC 2.3.1.179). Catalysed by 3-oxoacyl-[acyl-carrier-protein] synthase II: fabF.
(10) 3-Oxooctanoyl-[acp] <=> (3R)-3-Hydroxyoctanoyl-[acyl-carrier protein]. (3R)-3-Hydroxyoctanoyl-[acyl-carrier protein] + NADP+ <=> 3-Oxooctanoyl-[acp] + NADPH + H+ (R04536, EC 1.1.1.100). Catalysed by 3-oxoacyl-[acyl-carrier protein] reductase: fabG, SMA_1635.
(11) (3R)-3-Hydroxyoctanoyl-[acyl-carrier protein] <=> trans-Oct-2-enoyl-[acp]. (3R)-3-Hydroxyoctanoyl-[acyl-carrier protein] <=> trans-Oct-2-enoyl-[acp] + H2O (R04537, EC 4.2.1.59). Catalysed by 3-hydroxyacyl-[acyl-carrier-protein] dehydratase: fabZ.
(12) trans-Oct-2-enoyl-[acp] <=> Octanoyl-[acp]. Octanoyl-[acp] + NAD+ <=> trans-Oct-2-enoyl-[acp] + NADH + H+ (R04958, EC 1.3.1.9). Catalysed by enoyl-[acyl-carrier protein] reductase II: SMA_0365.
(13) Octanoyl-[acp] + Malonyl-[acyl-carrier protein] <=> 3-Oxodecanoyl-[acp]. Octanoyl-[acp] + Malonyl-[acyl-carrier protein] <=> 3-Oxodecanoyl-[acp] + CO2 + Acyl-carrier protein (R04960, EC 2.3.1.179). Catalysed by 3-oxoacyl-[acyl-carrier-protein] synthase II: fabF.
(14) 3-Oxodecanoyl-[acp] <=> (3R)-3-Hydroxydecanoyl-[acyl-carrier protein]. (3R)-3-Hydroxydecanoyl-[acyl-carrier protein] + NADP+ <=> 3-Oxodecanoyl-[acp] + NADPH (R04534, EC 1.1.1.100). Catalysed by 3-oxoacyl-[acyl-carrier protein] reductase: fabG, SMA_1635.
(15) (3R)-3-Hydroxydecanoyl-[acyl-carrier protein] <=> trans-Dec-2-enoyl-[acp]. (3R)-3-Hydroxydecanoyl-[acyl-carrier protein] <=> trans-Dec-2-enoyl-[acp] + H2O (R04535, EC 4.2.1.59). Catalysed by 3-hydroxyacyl-[acyl-carrier-protein] dehydratase: fabZ.
(16) trans-Dec-2-enoyl-[acp] <=> Decanoyl-[acp]. Decanoyl-[acp] + NAD+ <=> trans-Dec-2-enoyl-[acp] + NADH + H+ (R04961, EC 1.3.1.9). Catalysed by enoyl-[acyl-carrier protein] reductase II: SMA_0365.
(17) Decanoyl-[acp] + Malonyl-[acyl-carrier protein] <=> 3-Oxododecanoyl-[acp]. Decanoyl-[acp] + Malonyl-[acyl-carrier protein] <=> 3-Oxododecanoyl-[acp] + CO2 + Acyl-carrier protein (R04963, EC 2.3.1.179). Catalysed by 3-oxoacyl-[acyl-carrier-protein] synthase II: fabF.
(18) 3-Oxododecanoyl-[acp] <=> (3R)-3-Hydroxydodecanoyl-[acyl-carrier protein]. (3R)-3-Hydroxydodecanoyl-[acyl-carrier protein] + NADP+ <=> 3-Oxododecanoyl-[acp] + NADPH + H+ (R04964, EC 1.1.1.100). Catalysed by 3-oxoacyl-[acyl-carrier protein] reductase: fabG, SMA_1635.
(19) (3R)-3-Hydroxydodecanoyl-[acyl-carrier protein] <=> trans-Dodec-2-enoyl-[acp]. (3R)-3-Hydroxydodecanoyl-[acyl-carrier protein] <=> trans-Dodec-2-enoyl-[acp] + H2O (R04965, EC 4.2.1.59). Catalysed by 3-hydroxyacyl-[acyl-carrier-protein] dehydratase: fabZ.
(20) trans-Dodec-2-enoyl-[acp] <=> Dodecanoyl-[acyl-carrier protein]. Dodecanoyl-[acyl-carrier protein] + NAD+ <=> trans-Dodec-2-enoyl-[acp] + NADH + H+ (R04724, EC 1.3.1.9). Catalysed by enoyl-[acyl-carrier protein] reductase II: SMA_0365.
(21) Dodecanoyl-[acyl-carrier protein] + Malonyl-[acyl-carrier protein] <=> 3-Oxotetradecanoyl-[acp]. Dodecanoyl-[acyl-carrier protein] + Malonyl-[acyl-carrier protein] <=> 3-Oxotetradecanoyl-[acp] + CO2 + Acyl-carrier protein (R04726, EC 2.3.1.179). Catalysed by 3-oxoacyl-[acyl-carrier-protein] synthase II: fabF.
(22) 3-Oxotetradecanoyl-[acp] <=> (3R)-3-Hydroxytetradecanoyl-[acyl-carrier protein]. (3R)-3-Hydroxytetradecanoyl-[acyl-carrier protein] + NADP+ <=> 3-Oxotetradecanoyl-[acp] + NADPH + H+ (R04566, EC 1.1.1.100). Catalysed by 3-oxoacyl-[acyl-carrier protein] reductase: fabG, SMA_1635.
(23) (3R)-3-Hydroxytetradecanoyl-[acyl-carrier protein] <=> trans-Tetradec-2-enoyl-[acp]. (3R)-3-Hydroxytetradecanoyl-[acyl-carrier protein] <=> trans-Tetradec-2-enoyl-[acp] + H2O (R04568, EC 4.2.1.59). Catalysed by 3-hydroxyacyl-[acyl-carrier-protein] dehydratase: fabZ.
(24) trans-Tetradec-2-enoyl-[acp] <=> Tetradecanoyl-[acp]. Tetradecanoyl-[acp] + NAD+ <=> trans-Tetradec-2-enoyl-[acp] + NADH + H+ (R04966, EC 1.3.1.9). Catalysed by enoyl-[acyl-carrier protein] reductase II: SMA_0365.
(25) Tetradecanoyl-[acp] + Malonyl-[acyl-carrier protein] <=> 3-Oxohexadecanoyl-[acp]. Tetradecanoyl-[acp] + Malonyl-[acyl-carrier protein] <=> 3-Oxohexadecanoyl-[acp] + CO2 + Acyl-carrier protein (R04968, EC 2.3.1.179). Catalysed by 3-oxoacyl-[acyl-carrier-protein] synthase II: fabF.
(26) 3-Oxohexadecanoyl-[acp] <=> (3R)-3-Hydroxypalmitoyl-[acyl-carrier protein]. (3R)-3-Hydroxypalmitoyl-[acyl-carrier protein] + NADP+ <=> 3-Oxohexadecanoyl-[acp] + NADPH + H+ (R04543, EC 1.1.1.100). Catalysed by 3-oxoacyl-[acyl-carrier protein] reductase: fabG, SMA_1635.
(27) (3R)-3-Hydroxypalmitoyl-[acyl-carrier protein] <=> trans-Hexadec-2-enoyl-[acp]. (3R)-3-Hydroxypalmitoyl-[acyl-carrier protein] <=> trans-Hexadec-2-enoyl-[acp] + H2O (R04544, EC 4.2.1.59). Catalysed by 3-hydroxyacyl-[acyl-carrier-protein] dehydratase: fabZ.
(28) trans-Hexadec-2-enoyl-[acp] <=> Hexadecanoyl-[acp]. Hexadecanoyl-[acp] + NAD+ <=> trans-Hexadec-2-enoyl-[acp] + NADH + H+ (R04969, EC 1.3.1.9). Catalysed by enoyl-[acyl-carrier protein] reductase II: SMA_0365.

[Reaction sequence 2]
(1) Pyruvate <=> (S)-2-Acetolactate. (S)-2-Acetolactate + CO2 <=> 2 Pyruvate (R00226, EC 2.2.1.6). Catalysed by acetolactate synthase I/II/III large subunit: ilvB (SMA_0334), alsS (SMA_0772); acetolactate synthase I/III small subunit: ilvH (SMA_0335).
(2) (S)-2-Acetolactate <=> 3-Hydroxy-3-methyl-2-oxobutanoic acid (R05071, EC 1.1.1.86). Catalysed by ketol-acid reductoisomerase: ilvC (SMA_0336).
(3) 3-Hydroxy-3-methyl-2-oxobutanoic acid => (R)-2,3-Dihydroxy-3-methylbutanoate. (R)-2,3-Dihydroxy-3-methylbutanoate + NADP+ <=> 3-Hydroxy-3-methyl-2-oxobutanoic acid + NADPH + H+ (R04440, EC 1.1.1.86). Catalysed by ketol-acid reductoisomerase: ilvC.
Alternative to steps 2-3: (S)-2-Acetolactate => (R)-2,3-Dihydroxy-3-methylbutanoate. (R)-2,3-Dihydroxy-3-methylbutanoate + NADP+ <=> (S)-2-Acetolactate + NADPH + H+ (R04439, EC 1.1.1.86). Catalysed by ketol-acid reductoisomerase: ilvC.
(4) (R)-2,3-Dihydroxy-3-methylbutanoate <=> 3-Methyl-2-oxobutanoic acid. (R)-2,3-Dihydroxy-3-methylbutanoate <=> 3-Methyl-2-oxobutanoic acid + H2O (R04441, EC 4.2.1.9). Catalysed by dihydroxy-acid dehydratase: ilvD (SMA_0333), ilvD (SMA_2133).
(5) 3-Methyl-2-oxobutanoic acid <=> L-Valine. L-Valine + 2-Oxoglutarate <=> 3-Methyl-2-oxobutanoic acid + L-Glutamate (R01214, EC 2.6.1.42). Catalysed by branched-chain amino acid aminotransferase: ilvE (SMA_0891).
(6) New starting compound: 2-Oxobutanoate <=> (S)-2-Aceto-2-hydroxybutanoate. Pyruvate + 2-Oxobutanoate <=> (S)-2-Aceto-2-hydroxybutanoate + CO2 (R08648, EC 2.2.1.6). Catalysed by acetolactate synthase I/II/III large subunit: ilvB, alsS; acetolactate synthase I/III small subunit: ilvH.
(7) (S)-2-Aceto-2-hydroxybutanoate <=> (R)-3-Hydroxy-3-methyl-2-oxopentanoate (R05069, EC 1.1.1.86). Catalysed by ketol-acid reductoisomerase: ilvC.
(8) (R)-3-Hydroxy-3-methyl-2-oxopentanoate => (R)-2,3-Dihydroxy-3-methylpentanoate. (R)-2,3-Dihydroxy-3-methylpentanoate + NADP+ <=> (R)-3-Hydroxy-3-methyl-2-oxopentanoate + NADPH + H+ (R05068, EC 1.1.1.86). Catalysed by ketol-acid reductoisomerase: ilvC.
(9) (R)-2,3-Dihydroxy-3-methylpentanoate <=> (S)-3-Methyl-2-oxopentanoic acid. (R)-2,3-Dihydroxy-3-methylpentanoate <=> (S)-3-Methyl-2-oxopentanoic acid + H2O (R05070, EC 4.2.1.9). Catalysed by dihydroxy-acid dehydratase: ilvD.
(10) (S)-3-Methyl-2-oxopentanoic acid <=> L-Isoleucine. L-Isoleucine + 2-Oxoglutarate <=> (S)-3-Methyl-2-oxopentanoic acid + L-Glutamate (R02199, EC 2.6.1.42). Catalysed by branched-chain amino acid aminotransferase: ilvE.

[Reaction sequence 3]
(1) 5-Phospho-alpha-D-ribose 1-diphosphate + L-Glutamine <=> 5-Phosphoribosylamine. 5-Phosphoribosylamine + Diphosphate + L-Glutamate <=> L-Glutamine + 5-Phospho-alpha-D-ribose 1-diphosphate + H2O (R01072, EC 2.4.2.14). Catalysed by amidophosphoribosyltransferase: purF (SMA_0030).
(2) 5-Phosphoribosylamine <=> 5'-Phosphoribosylglycinamide. ATP + 5-Phosphoribosylamine + Glycine <=> ADP + Orthophosphate + 5'-Phosphoribosylglycinamide (R04144, EC 6.3.4.13). Catalysed by phosphoribosylamine---glycine ligase: purD (SMA_0106).
(3) 5'-Phosphoribosylglycinamide <=> 5'-Phosphoribosyl-N-formylglycinamide. 10-Formyltetrahydrofolate + 5'-Phosphoribosylglycinamide <=> Tetrahydrofolate + 5'-Phosphoribosyl-N-formylglycinamide (R04325, EC 2.1.2.2). Catalysed by phosphoribosylglycinamide formyltransferase 1: purN (SMA_0032).
(4) 5'-Phosphoribosyl-N-formylglycinamide <=> 2-(Formamido)-N1-(5'-phosphoribosyl)acetamidine. ATP + 5'-Phosphoribosyl-N-formylglycinamide + L-Glutamine + H2O <=> ADP + Orthophosphate + 2-(Formamido)-N1-(5'-phosphoribosyl)acetamidine + L-Glutamate (R04463, EC 6.3.5.3). Catalysed by phosphoribosylformylglycinamidine synthase: purL (SMA_0029).
(5) 2-(Formamido)-N1-(5'-phosphoribosyl)acetamidine <=> Aminoimidazole ribotide. ATP + 2-(Formamido)-N1-(5'-phosphoribosyl)acetamidine <=> ADP + Orthophosphate + Aminoimidazole ribotide (R04208, EC 6.3.3.1). Catalysed by phosphoribosylformylglycinamidine cyclo-ligase: purM (SMA_0031).
(6) Aminoimidazole ribotide <=> 5-Carboxyamino-1-(5-phospho-D-ribosyl)imidazole. ATP + Aminoimidazole ribotide + HCO3- <=> ADP + Orthophosphate + 5-Carboxyamino-1-(5-phospho-D-ribosyl)imidazole (R07404, EC 6.3.4.18). Catalysed by 5-(carboxyamino)imidazole ribonucleotide synthase: purK (SMA_0109).
(7) 5-Carboxyamino-1-(5-phospho-D-ribosyl)imidazole <=> 1-(5-Phospho-D-ribosyl)-5-amino-4-imidazolecarboxylate (R07405, EC 5.4.99.18). Catalysed by 5-(carboxyamino)imidazole ribonucleotide mutase: purE (SMA_0108).
(8) 1-(5-Phospho-D-ribosyl)-5-amino-4-imidazolecarboxylate <=> 1-(5'-Phosphoribosyl)-5-amino-4-(N-succinocarboxamide)-imidazole. ATP + 1-(5-Phospho-D-ribosyl)-5-amino-4-imidazolecarboxylate + L-Aspartate <=> ADP + Orthophosphate + 1-(5'-Phosphoribosyl)-5-amino-4-(N-succinocarboxamide)-imidazole (R04591, EC 6.3.2.6). Catalysed by phosphoribosylaminoimidazole-succinocarboxamide synthase: purC (SMA_0028).
(9) 1-(5'-Phosphoribosyl)-5-amino-4-(N-succinocarboxamide)-imidazole <=> 1-(5'-Phosphoribosyl)-5-amino-4-imidazolecarboxamide. 1-(5'-Phosphoribosyl)-5-amino-4-(N-succinocarboxamide)-imidazole <=> Fumarate + 1-(5'-Phosphoribosyl)-5-amino-4-imidazolecarboxamide (R04559, EC 4.3.2.2). Catalysed by adenylosuccinate lyase: purB (SMA_0111).
(10) 1-(5'-Phosphoribosyl)-5-amino-4-imidazolecarboxamide <=> 1-(5'-Phosphoribosyl)-5-formamido-4-imidazolecarboxamide. 10-Formyltetrahydrofolate + 1-(5'-Phosphoribosyl)-5-amino-4-imidazolecarboxamide <=> Tetrahydrofolate + 1-(5'-Phosphoribosyl)-5-formamido-4-imidazolecarboxamide (R04560, EC 2.1.2.3). Catalysed by phosphoribosylaminoimidazolecarboxamide formyltransferase / IMP cyclohydrolase: purH (SMA_0034).
(11) 1-(5'-Phosphoribosyl)-5-formamido-4-imidazolecarboxamide <=> IMP. IMP + H2O <=> 1-(5'-Phosphoribosyl)-5-formamido-4-imidazolecarboxamide (R01127, EC 3.5.4.10). Catalysed by phosphoribosylaminoimidazolecarboxamide formyltransferase / IMP cyclohydrolase: purH.

[Reaction sequence 4]
(1) 5-Phospho-alpha-D-ribose 1-diphosphate <=> 1-(5-Phospho-D-ribosyl)-ATP. 1-(5-Phospho-D-ribosyl)-ATP + Diphosphate <=> ATP + 5-Phospho-alpha-D-ribose 1-diphosphate (R01071, EC 2.4.2.17). Catalysed by ATP phosphoribosyltransferase: hisG (SMA_1474); ATP phosphoribosyltransferase regulatory subunit: hisZ (SMA_1475).
(2) 1-(5-Phospho-D-ribosyl)-ATP <=> Phosphoribosyl-AMP. 1-(5-Phospho-D-ribosyl)-ATP + H2O <=> Phosphoribosyl-AMP + Diphosphate (R04035, EC 3.6.1.31). Catalysed by phosphoribosyl-ATP pyrophosphohydrolase: hisE (SMA_1466).
(3) Phosphoribosyl-AMP <=> 5-(5-Phospho-D-ribosylaminoformimino)-1-(5-phosphoribosyl)-imidazole-4-carboxamide. Phosphoribosyl-AMP + H2O <=> 5-(5-Phospho-D-ribosylaminoformimino)-1-(5-phosphoribosyl)-imidazole-4-carboxamide (R04037, EC 3.5.4.19). Catalysed by phosphoribosyl-AMP cyclohydrolase: hisI (SMA_1467).
(4) 5-(5-Phospho-D-ribosylaminoformimino)-1-(5-phosphoribosyl)-imidazole-4-carboxamide <=> N-(5'-Phospho-D-1'-ribulosylformimino)-5-amino-1-(5''-phospho-D-ribosyl)-4-imidazolecarboxamide (R04640, EC 5.3.1.16). Catalysed by phosphoribosylformimino-5-aminoimidazole carboxamide ribotide isomerase: hisA (SMA_1469).
(5) N-(5'-Phospho-D-1'-ribulosylformimino)-5-amino-1-(5''-phospho-D-ribosyl)-4-imidazolecarboxamide <=> D-erythro-1-(Imidazol-4-yl)glycerol 3-phosphate. N-(5'-Phospho-D-1'-ribulosylformimino)-5-amino-1-(5''-phospho-D-ribosyl)-4-imidazolecarboxamide + L-Glutamine <=> D-erythro-1-(Imidazol-4-yl)glycerol 3-phosphate + 1-(5'-Phosphoribosyl)-5-amino-4-imidazolecarboxamide + L-Glutamate (R04558, EC 4.3.2.10). Catalysed by imidazole glycerol-phosphate synthase subunit HisF: hisF (SMA_1468); imidazole glycerol-phosphate synthase subunit HisH: hisH (SMA_1470).
(6) D-erythro-1-(Imidazol-4-yl)glycerol 3-phosphate <=> 3-(Imidazol-4-yl)-2-oxopropyl phosphate. D-erythro-1-(Imidazol-4-yl)glycerol 3-phosphate <=> 3-(Imidazol-4-yl)-2-oxopropyl phosphate + H2O (R03457, EC 4.2.1.19). Catalysed by imidazoleglycerol-phosphate dehydratase: hisB (SMA_1471).
(7) 3-(Imidazol-4-yl)-2-oxopropyl phosphate <=> L-Histidinol phosphate. L-Histidinol phosphate + 2-Oxoglutarate <=> 3-(Imidazol-4-yl)-2-oxopropyl phosphate + L-Glutamate (R03243, EC 2.6.1.9). Catalysed by histidinol-phosphate aminotransferase: hisC (SMA_1476).
(8) L-Histidinol phosphate <=> L-Histidinol. L-Histidinol phosphate + H2O <=> L-Histidinol + Orthophosphate (R03013, EC 3.1.3.15). Catalysed by histidinol-phosphatase (PHP family): SMA_0740.
(9) L-Histidinol <=> L-Histidinal. L-Histidinol + NAD+ <=> L-Histidinal + NADH + H+ (R03012, EC 1.1.1.23). Catalysed by histidinol dehydrogenase: hisD (SMA_1473).
(10) L-Histidinal <=> L-Histidine. L-Histidinal + H2O + NAD+ <=> L-Histidine + NADH + H+ (R01163, EC 1.1.1.23). Catalysed by histidinol dehydrogenase: hisD.

[Reaction sequence 5]
(1) alpha-D-Glucose <=> alpha-D-Glucose 6-phosphate. ATP + alpha-D-Glucose <=> ADP + alpha-D-Glucose 6-phosphate (R01786, EC 2.7.1.2). Catalysed by glucokinase: glcK (SMA_0546), glcK (SMA_1164).
(2) alpha-D-Glucose 6-phosphate <=> D-Fructose 6-phosphate (R13199, EC 5.3.1.9). Catalysed by glucose-6-phosphate isomerase: pgi (SMA_2064).
(3) D-Fructose 6-phosphate <=> D-Fructose 1,6-bisphosphate. ATP + D-Fructose 6-phosphate <=> ADP + D-Fructose 1,6-bisphosphate (R00756, EC 2.7.1.11). Catalysed by 6-phosphofructokinase 1: pfkA (SMA_0901).
(4) D-Fructose 1,6-bisphosphate <=> Glycerone phosphate + D-Glyceraldehyde 3-phosphate (R01068, EC 4.1.2.13). Catalysed by fructose-bisphosphate aldolase, class II: fba (SMA_0295).
(5) Glycerone phosphate <=> D-Glyceraldehyde 3-phosphate. D-Glyceraldehyde 3-phosphate <=> Glycerone phosphate (R01015, EC 5.3.1.1). Catalysed by triosephosphate isomerase (TIM): tpiA (SMA_1519).
(6) D-Glyceraldehyde 3-phosphate <=> 3-Phospho-D-glyceroyl phosphate. D-Glyceraldehyde 3-phosphate + Orthophosphate + NAD+ <=> 3-Phospho-D-glyceroyl phosphate + NADH + H+ (R01061, EC 1.2.1.12). Catalysed by glyceraldehyde 3-phosphate dehydrogenase (phosphorylating): gap (SMA_1891).
(7) 3-Phospho-D-glyceroyl phosphate <=> 3-Phospho-D-glycerate. ATP + 3-Phospho-D-glycerate <=> ADP + 3-Phospho-D-glyceroyl phosphate (R01512, EC 2.7.2.3). Catalysed by phosphoglycerate kinase: pgk (SMA_1890).
(8) 3-Phospho-D-glycerate <=> 2-Phospho-D-glycerate. 2-Phospho-D-glycerate <=> 3-Phospho-D-glycerate (R01518, EC 5.4.2.11). Catalysed by 2,3-bisphosphoglycerate-dependent phosphoglycerate mutase: gpmA (SMA_0606).
(9) 2-Phospho-D-glycerate <=> Phosphoenolpyruvate. 2-Phospho-D-glycerate <=> Phosphoenolpyruvate + H2O (R00658, EC 4.2.1.11). Catalysed by enolase 1/2/3: eno (SMA_1460).
(10) Phosphoenolpyruvate <=> Pyruvate. ATP + Pyruvate <=> ADP + Phosphoenolpyruvate (R00200, EC 2.7.1.40). Catalysed by pyruvate kinase: pyk (SMA_0902).

[Reaction sequence 6 (genes listed for only part of it)]
(1) L-Aspartate <=> 4-Phospho-L-aspartate. ATP + L-Aspartate <=> ADP + 4-Phospho-L-aspartate (R00480, EC 2.7.2.4). Catalysed by aspartate kinase: yclM (SMA_0359).
(2) 4-Phospho-L-aspartate <=> L-Aspartate 4-semialdehyde. L-Aspartate 4-semialdehyde + Orthophosphate + NADP+ <=> 4-Phospho-L-aspartate + NADPH + H+ (R02291, EC 1.2.1.11). Catalysed by aspartate-semialdehyde dehydrogenase: asd (SMA_1033).
(3) L-Aspartate 4-semialdehyde <=> L-Homoserine. L-Homoserine + NAD+ <=> L-Aspartate 4-semialdehyde + NADH + H+ (R01773, EC 1.1.1.3). Catalysed by homoserine dehydrogenase: hom (SMA_1146). Alternatively: L-Homoserine + NADP+ <=> L-Aspartate 4-semialdehyde + NADPH + H+ (R01775, EC 1.1.1.3). Catalysed by homoserine dehydrogenase: hom.
(4) L-Homoserine <=> O-Succinyl-L-homoserine. Succinyl-CoA + L-Homoserine <=> CoA + O-Succinyl-L-homoserine (R01777, EC 2.3.1.46). Catalysed by homoserine O-succinyltransferase/O-acetyltransferase: metA (SMA_0756).
(5) O-Succinyl-L-homoserine <=> L-Cystathionine. O-Succinyl-L-homoserine + L-Cysteine <=> L-Cystathionine + Succinate (R03260, EC 2.5.1.48). Catalysed by cystathionine gamma-synthase: metB (SMA_1674).
(6) From the product of step 3: L-Homoserine <=> O-Phospho-L-homoserine. ATP + L-Homoserine <=> ADP + O-Phospho-L-homoserine (R01771, EC 2.7.1.39). Catalysed by homoserine kinase: thrB (SMA_1145).
(7) O-Phospho-L-homoserine <=> L-Cystathionine. Reaction R13363. No gene is listed for this step.
(8) L-Cystathionine <=> L-Homocysteine. L-Cystathionine + H2O <=> L-Homocysteine + Ammonia + Pyruvate (R01286, EC 4.4.1.13). Catalysed by cysteine-S-conjugate beta-lyase: SMA_1673.
(9) L-Homocysteine <=> L-Methionine. 5-Methyltetrahydrofolate + L-Homocysteine <=> Tetrahydrofolate + L-Methionine (R00946, EC 2.1.1.13). Catalysed by methionine synthase / methylenetetrahydrofolate reductase (NADH): SMA_1241. Alternatively: 5-Methyltetrahydropteroyltri-L-glutamate + L-Homocysteine <=> Tetrahydropteroyltri-L-glutamate + L-Methionine (R04405, EC 2.1.1.14). Catalysed by 5-methyltetrahydropteroyltriglutamate--homocysteine methyltransferase: metE (SMA_1242).

[Reaction sequence 7]
(1) ADP <=> dADP. dADP + Thioredoxin disulfide + H2O <=> Thioredoxin + ADP (R02017, EC 1.17.4.1). Catalysed by ribonucleoside-diphosphate reductase alpha chain: nrdE (SMA_0490), nrdE (SMA_0649); ribonucleoside-diphosphate reductase beta chain: nrdF (SMA_0491), nrdF (SMA_0493), nrdF (SMA_0648).
(2) dADP <=> dATP. ATP + dADP <=> ADP + dATP (R01137, EC 2.7.4.6). Catalysed by nucleoside-diphosphate kinase: ndk (SMA_1445).
(3) New starting compound: GDP <=> dGDP. dGDP + Thioredoxin disulfide + H2O <=> GDP + Thioredoxin (R02019, EC 1.17.4.1). Catalysed by ribonucleoside-diphosphate reductase alpha chain: nrdE; ribonucleoside-diphosphate reductase beta chain: nrdF.
(4) dGDP <=> dGTP. ATP + dGDP <=> ADP + dGTP (R01857, EC 2.7.4.6). Catalysed by nucleoside-diphosphate kinase: ndk.
(5) New starting compound: CDP <=> dCDP. dCDP + Thioredoxin disulfide + H2O <=> Thioredoxin + CDP (R02024, EC 1.17.4.1). Catalysed by ribonucleoside-diphosphate reductase alpha chain: nrdE; ribonucleoside-diphosphate reductase beta chain: nrdF.
(6) dCDP <=> dCTP. ATP + dCDP <=> ADP + dCTP (R02326, EC 2.7.4.6). Catalysed by nucleoside-diphosphate kinase: ndk.
(7) New starting compound: UDP <=> dUDP. dUDP + Thioredoxin disulfide + H2O <=> Thioredoxin + UDP (R02018, EC 1.17.4.1). Catalysed by ribonucleoside-diphosphate reductase alpha chain: nrdE; ribonucleoside-diphosphate reductase beta chain: nrdF.
(8) dUDP <=> dUTP. ATP + dUDP <=> ADP + dUTP (R02331, EC 2.7.4.6). Catalysed by nucleoside-diphosphate kinase: ndk.

[Reaction sequence 8]
(1) GTP <=> Formamidopyrimidine nucleoside triphosphate. GTP + H2O <=> Formamidopyrimidine nucleoside triphosphate (R00428, EC 3.5.4.16). Catalysed by GTP cyclohydrolase IA: folE (SMA_1136).
(2) Formamidopyrimidine nucleoside triphosphate <=> 2,5-Diaminopyrimidine nucleoside triphosphate. Formamidopyrimidine nucleoside triphosphate + H2O <=> 2,5-Diaminopyrimidine nucleoside triphosphate + Formate (R05046, EC 3.5.4.16). Catalysed by GTP cyclohydrolase IA: folE.
(3) 2,5-Diaminopyrimidine nucleoside triphosphate <=> 2,5-Diamino-6-(5'-triphosphoryl-3',4'-trihydroxy-2'-oxopentyl)-amino-4-oxopyrimidine (R05048, EC 3.5.4.16). Catalysed by GTP cyclohydrolase IA: folE.
(4) 2,5-Diamino-6-(5'-triphosphoryl-3',4'-trihydroxy-2'-oxopentyl)-amino-4-oxopyrimidine <=> 7,8-Dihydroneopterin 3'-triphosphate. 7,8-Dihydroneopterin 3'-triphosphate + H2O <=> 2,5-Diamino-6-(5'-triphosphoryl-3',4'-trihydroxy-2'-oxopentyl)-amino-4-oxopyrimidine (R04639, EC 3.5.4.16). Catalysed by GTP cyclohydrolase IA: folE.
(5) 7,8-Dihydroneopterin 3'-triphosphate <=> 6-Carboxy-5,6,7,8-tetrahydropterin. 7,8-Dihydroneopterin 3'-triphosphate + H2O <=> 6-Carboxy-5,6,7,8-tetrahydropterin + Acetaldehyde + Triphosphate (R09959, EC 4.1.2.50). Catalysed by 6-pyruvoyltetrahydropterin/6-carboxytetrahydropterin synthase: queD (SMA_1230).
(6) 6-Carboxy-5,6,7,8-tetrahydropterin <=> 7-Carboxy-7-carbaguanine. 6-Carboxy-5,6,7,8-tetrahydropterin <=> 7-Carboxy-7-carbaguanine + Ammonia (R10002, EC 4.3.99.3). Catalysed by 7-carboxy-7-deazaguanine synthase: queE (SMA_1229).
(7) 7-Carboxy-7-carbaguanine <=> 7-Cyano-7-carbaguanine. 2 ATP + Ammonia + 7-Carboxy-7-carbaguanine <=> 2 AMP + 2 Diphosphate + 7-Cyano-7-carbaguanine (R09978, EC 6.3.4.20). Catalysed by 7-cyano-7-deazaguanine synthase: queC (SMA_1231).
(8) 7-Cyano-7-carbaguanine <=> 7-Aminomethyl-7-carbaguanine. 7-Aminomethyl-7-carbaguanine + 2 NADP+ <=> 7-Cyano-7-carbaguanine + 2 NADPH + 2 H+ (R07605, EC 1.7.1.13). Catalysed by 7-cyano-7-deazaguanine reductase: queF (SMA_1228).

[Reaction sequence 9]
(1) Oxaloacetate + Acetyl-CoA <=> Citrate. Citrate + CoA <=> Acetyl-CoA + H2O + Oxaloacetate (R00351, EC 2.3.3.5). Catalysed by 2-methylcitrate synthase: citZ (SMA_0652).
(2) Citrate <=> Isocitrate. Citrate <=> cis-Aconitate + H2O (R01325, EC 4.2.1.3). Catalysed by aconitate hydratase A / 2-methylisocitrate dehydratase: acn (SMA_0651). Then: Isocitrate <=> cis-Aconitate + H2O (R01900, EC 4.2.1.3). Catalysed by aconitate hydratase A / 2-methylisocitrate dehydratase: acn. Alternatively: Citrate <=> Isocitrate (R01324, EC 4.2.1.3). Catalysed by aconitate hydratase A / 2-methylisocitrate dehydratase: acn.
(3) Isocitrate <=> 2-Oxoglutarate. Isocitrate + NADP+ <=> Oxalosuccinate + NADPH + H+ (R01899, EC 1.1.1.42). Catalysed by isocitrate dehydrogenase: icd (SMA_0653). Then: Oxalosuccinate <=> 2-Oxoglutarate + CO2 (R00268, EC 1.1.1.42). Catalysed by isocitrate dehydrogenase: icd. Alternatively: Isocitrate + NADP+ <=> 2-Oxoglutarate + CO2 + NADPH + H+ (R00267, EC 1.1.1.42). Catalysed by isocitrate dehydrogenase: icd.

[Reaction sequence 10]
(1) D-Fructose 6-phosphate <=> D-Glucosamine 6-phosphate. L-Glutamine + D-Fructose 6-phosphate <=> L-Glutamate + D-Glucosamine 6-phosphate (R00768, EC 2.6.1.16). Catalysed by glutamine---fructose-6-phosphate transaminase (isomerizing): glmS (SMA_0904).
(2) D-Glucosamine 6-phosphate <=> alpha-D-Glucosamine 1-phosphate. alpha-D-Glucosamine 1-phosphate <=> D-Glucosamine 6-phosphate (R02060, EC 5.4.2.10). Catalysed by phosphoglucosamine mutase: glmM (SMA_1454).
(3) alpha-D-Glucosamine 1-phosphate <=> N-Acetyl-alpha-D-glucosamine 1-phosphate. Acetyl-CoA + alpha-D-Glucosamine 1-phosphate <=> CoA + N-Acetyl-alpha-D-glucosamine 1-phosphate (R05332, EC 2.3.1.157). Catalysed by bifunctional UDP-N-acetylglucosamine pyrophosphorylase / glucosamine-1-phosphate N-acetyltransferase: glmU (SMA_1631).
(4) N-Acetyl-alpha-D-glucosamine 1-phosphate <=> UDP-N-acetyl-alpha-D-glucosamine. UTP + N-Acetyl-alpha-D-glucosamine 1-phosphate <=> Diphosphate + UDP-N-acetyl-alpha-D-glucosamine (R00416, EC 2.7.7.23). Catalysed by bifunctional UDP-N-acetylglucosamine pyrophosphorylase / glucosamine-1-phosphate N-acetyltransferase: glmU.
(5) UDP-N-acetyl-alpha-D-glucosamine <=> UDP-N-acetyl-3-(1-carboxyvinyl)-D-glucosamine. Phosphoenolpyruvate + UDP-N-acetyl-alpha-D-glucosamine <=> UDP-N-acetyl-3-(1-carboxyvinyl)-D-glucosamine + Orthophosphate (R00660, EC 2.5.1.7). Catalysed by UDP-N-acetylglucosamine 1-carboxyvinyltransferase: murA2 (SMA_0710), murA2 (SMA_0731).
(6) UDP-N-acetyl-3-(1-carboxyvinyl)-D-glucosamine <=> UDP-N-acetylmuramate. UDP-N-acetylmuramate + NAD+ <=> UDP-N-acetyl-3-(1-carboxyvinyl)-D-glucosamine + NADH + H+ (R03191, EC 1.3.1.98). Catalysed by UDP-N-acetylmuramate dehydrogenase: murB (SMA_1132). Alternatively: UDP-N-acetylmuramate + NADP+ <=> UDP-N-acetyl-3-(1-carboxyvinyl)-D-glucosamine + NADPH + H+ (R03192, EC 1.3.1.98). Catalysed by UDP-N-acetylmuramate dehydrogenase: murB.

[Reaction sequence 11]
(1) Chorismate <=> Anthranilate. Chorismate + Ammonia <=> Anthranilate + Pyruvate + H2O (R00985, EC 4.1.3.27). Catalysed by anthranilate synthase component I: trpE (SMA_0535); anthranilate synthase component II: trpG (SMA_0536). Alternatively: Chorismate + L-Glutamine <=> Anthranilate + Pyruvate + L-Glutamate (R00986, EC 4.1.3.27). Catalysed by anthranilate synthase component I: trpE; anthranilate synthase component II: trpG.
(2) Anthranilate <=> N-(5-Phospho-D-ribosyl)anthranilate. N-(5-Phospho-D-ribosyl)anthranilate + Diphosphate <=> Anthranilate + 5-Phospho-alpha-D-ribose 1-diphosphate (R01073, EC 2.4.2.18). Catalysed by anthranilate phosphoribosyltransferase: trpD (SMA_0537).
(3) N-(5-Phospho-D-ribosyl)anthranilate <=> 1-(2-Carboxyphenylamino)-1-deoxy-D-ribulose 5-phosphate (R03509, EC 5.3.1.24). Catalysed by phosphoribosylanthranilate isomerase: trpF (SMA_0539).
(4) 1-(2-Carboxyphenylamino)-1-deoxy-D-ribulose 5-phosphate <=> Indoleglycerol phosphate. 1-(2-Carboxyphenylamino)-1-deoxy-D-ribulose 5-phosphate <=> Indoleglycerol phosphate + CO2 + H2O (R03508, EC 4.1.1.48). Catalysed by indole-3-glycerol phosphate synthase: trpC (SMA_0538).
(5) Indoleglycerol phosphate <=> L-Tryptophan. L-Serine + Indoleglycerol phosphate <=> L-Tryptophan + D-Glyceraldehyde 3-phosphate + H2O (R02722, EC 4.2.1.20). Catalysed by tryptophan synthase alpha chain: trpA (SMA_0541); tryptophan synthase beta chain: trpB (SMA_0540).

[Reaction sequence 12]
(1) UDP <=> dUDP. Reaction R02018 (nrdE, nrdF), as in step 7 of reaction sequence 7.
(2) dUDP <=> dUTP. Reaction R02331 (ndk), as in step 8 of reaction sequence 7.
(3) dUTP <=> dUMP. dUTP + H2O <=> dUMP + Diphosphate (R02100, EC 3.6.1.23). Catalysed by dUTP diphosphatase: dut (SMA_2050).
(4) dUMP <=> dTMP. dUMP + 5,10-Methylenetetrahydrofolate <=> Dihydrofolate + dTMP (R02101, EC 2.1.1.45). Catalysed by thymidylate synthase: thyA (SMA_1187).
(5) dTMP <=> dTDP. ATP + dTMP <=> ADP + dTDP (R02094, EC 2.7.4.9). Catalysed by dTMP kinase: tmk (SMA_1661).
(6) dTDP <=> dTTP. ATP + dTDP <=> ADP + dTTP (R02093, EC 2.7.4.6). Catalysed by nucleoside-diphosphate kinase: ndk.

[Reaction sequence 13]
(1) L-Glutamate <=> N-Acetyl-L-glutamate. Acetyl-CoA + L-Glutamate <=> CoA + N-Acetyl-L-glutamate (R00259, EC 2.3.1.1). Catalysed by glutamate N-acetyltransferase / amino-acid N-acetyltransferase: argJ (SMA_0642).
(2) N-Acetyl-L-glutamate <=> N-Acetyl-L-glutamate 5-phosphate. ATP + N-Acetyl-L-glutamate <=> ADP + N-Acetyl-L-glutamate 5-phosphate (R02649, EC 2.7.2.8). Catalysed by acetylglutamate kinase: argB (SMA_0643).
(3) N-Acetyl-L-glutamate 5-phosphate <=> N-Acetyl-L-glutamate 5-semialdehyde. N-Acetyl-L-glutamate 5-semialdehyde + Orthophosphate + NADP+ <=> N-Acetyl-L-glutamate 5-phosphate + NADPH + H+ (R03443, EC 1.2.1.38). Catalysed by N-acetyl-gamma-glutamyl-phosphate reductase: argC (SMA_0641).
(4) N-Acetyl-L-glutamate 5-semialdehyde <=> N-Acetylornithine. N-Acetylornithine + 2-Oxoglutarate <=> N-Acetyl-L-glutamate 5-semialdehyde + L-Glutamate (R02283, EC 2.6.1.11). Catalysed by acetylornithine/N-succinyldiaminopimelate aminotransferase: argD (SMA_0644).
(5) N-Acetylornithine <=> L-Ornithine. N-Acetylornithine + L-Glutamate <=> L-Ornithine + N-Acetyl-L-glutamate (R02282, EC 2.3.1.35). Catalysed by glutamate N-acetyltransferase / amino-acid N-acetyltransferase: argJ.

[Reaction sequence 14]
(1) IMP <=> Xanthosine 5'-phosphate. IMP + NAD+ + H2O <=> Xanthosine 5'-phosphate + NADH + H+ (R01130, EC 1.1.1.205). Catalysed by IMP dehydrogenase: guaB (SMA_2183).
(2) Xanthosine 5'-phosphate <=> GMP. ATP + Xanthosine 5'-phosphate + Ammonia <=> AMP + Diphosphate + GMP (R01230, EC 6.3.5.2). Catalysed by GMP synthase (glutamine-hydrolysing): yfeJ (SMA_0847), guaA (SMA_0977). Alternatively: ATP + Xanthosine 5'-phosphate + L-Glutamine + H2O <=> AMP + Diphosphate + GMP + L-Glutamate (R01231, EC 6.3.5.2). Catalysed by GMP synthase (glutamine-hydrolysing): yfeJ, guaA.
(3) GMP <=> GDP. ATP + GMP <=> ADP + GDP (R00332, EC 2.7.4.8). Catalysed by guanylate kinase: gmk (SMA_0455).
(4) GDP <=> GTP. ATP + GDP <=> ADP + GTP (R00330, EC 2.7.4.6). Catalysed by nucleoside-diphosphate kinase: ndk.

This pathway is Metabolic pathways - Streptococcus macedonicus.
KEGG pathway smn01100
Class: Pathway map
